One subsystem of 851.301 (emmamglass/PATHGENN), a genome-scale metabolic model of Fusobacterium nucleatum: 57 reactions and 58 genes.
The model file names no subsystems; reactions are grouped by the subsystem or pathway that their identifiers have in BiGG, VMH, KEGG or MetaCyc, so a group may be only a fragment of its pathway.
Gene identifiers with a prefix, such as fnc:HMPREF0946_02165, appear to be sequence matches in KEGG and can belong to other species.

1. 3.6.4.9-RXN, EC 3.6.1.15, 3.6.1.3, 3.6.1.5
   H2O + ATP → ADP + Phosphate + H+  (cytosol)
   Genes: fnc:HMPREF0946_02165 or aft:BBF96_01750 or ful:C4N20_00715 or mhw:ACT01_02145 or saf:SULAZ_1426 or cfm:BJL90_02685

2. Phosphoribosylaminoimidazole-Succinocarboxamide Synthetase, EC 6.3.2.6
   5'-Phosphoribosyl-4-carboxy-5-aminoimidazole + ATP + L-Aspartate → SAICAR + ADP + Phosphate + 2 H+  (cytosol)
   Genes: fhw:RN87_07830

3. 6-N-(1,2-Dicarboxyethyl)Amp Amp-Lyase, EC 4.3.2.2
   SAICAR ⇌ Fumarate + AICAR  (cytosol)
   Genes: fpd:CTM68_08315

4. 6-N-(1,2-dicarboxyethyl)AMP AMP-lyase, EC 4.3.2.2
   Adenylosuccinate ⇌ AMP + Fumarate  (cytosol)
   Genes: fpd:CTM68_08315

5. 10-Formyltetrahydrofolate:5'-phosphoribosyl-5-amino-4-, EC 2.1.2.3
   AICAR + 10-Formyltetrahydrofolate ⇌ FAICAR + Tetrahydrofolate  (cytosol)
   Genes: fhw:RN87_07810

6. Phosphoribosylglycinamide Formyltransferase, EC 2.1.2.2
   10-Formyltetrahydrofolate + GAR ⇌ H+ + Tetrahydrofolate + N-Formyl-GAR  (cytosol)
   Genes: fpei:C4N17_03770

7. Phosphoribosylformylglycinamidine Synthase, EC 6.3.5.3
   H2O + ATP + L-Glutamine + N-Formyl-GAR → ADP + Phosphate + L-Glutamate + H+ + 5'-Phosphoribosylformylglycinamidine  (cytosol)
   Genes: fhw:RN87_07840

8. Phosphoribosylformylglycinamidine Cyclo-Ligase, EC 6.3.3.1
   5'-Phosphoribosylformylglycinamidine + ATP ⇌ AIR + ADP + Phosphate + H+  (cytosol)
   Genes: fhw:RN87_07820

9. IMP 1,2-hydrolase (decyclizing), EC 2.1.2.3, 3.5.4.10
   FAICAR → IMP + H2O  (cytosol)
   Genes: fhw:RN87_07810

10. ADENYLOSUCCINATE-SYNTHASE-RXN, EC 6.3.4.4
   GTP + L-Aspartate + IMP → Adenylosuccinate + Phosphate + GDP + 2 H+  (cytosol)
   Genes: fhw:RN87_00565

11. IMP dehydrogenase, EC 1.1.1.205
   H2O + NAD + IMP ⇌ NADH + H+ + XMP  (cytosol)
   Genes: fnu:FN1231

12. Gmp Synthetase, EC 6.3.4.1, 6.3.5.2
   ATP + NH3 + XMP → PPi + AMP + GMP + 3 H+  (cytosol)
   Genes: lsz:JCM16776_0247 or fhw:RN87_04575

13. Guanylate Kinase, EC 2.7.4.8
   ATP + H+ + GMP ⇌ ADP + GDP  (cytosol)
   Genes: fhw:RN87_02630

14. GMP synthase, EC 6.3.5.2
   H2O + ATP + L-Glutamine + XMP → PPi + AMP + L-Glutamate + 3 H+ + GMP  (cytosol)
   Genes: lsz:JCM16776_0247 or fhw:RN87_04575

15. APS:ATP adenylyltransferase, EC 2.7.7.53
   APS + ATP → Sulfate + H+ + AppppA  (cytosol)
   Genes: pfi:PFC_04760

16. Bis(5'-Nucleosyl)-Tetraphosphatase (Symmetrical), EC 3.6.1.41
   AppppA + H2O ⇌ 2 ADP  (cytosol)
   Genes: bbay:A4V04_08670 or mht:D648_14340

17. ADP:ATP adenylyltransferase, EC 2.7.7.53
   ATP + ADP → Phosphate + H+ + AppppA  (cytosol)
   Genes: pfi:PFC_04760

18. Adenylate Cyclase, Nucleus, EC 4.6.1.1
   ATP → cAMP + PPi + H+  (cytosol)
   Genes: sulr:B649_05835 or ter:Tery_3412 or sok:D0B54_20820 or bof:FQV39_14950

19. Adenosine 3',5'-Phosphate 5'-Nucleotidohydrolase, Nucleus, EC 3.1.4.17, 3.1.4.53
   H2O + cAMP → AMP + H+  (cytosol)
   Genes: barb:AOA66_0245

20. Guanylate Cyclase, Nucleus, EC 4.6.1.1, 4.6.1.2
   GTP → cGMP + PPi + H+  (cytosol)
   Genes: sulr:B649_05835 or ter:Tery_3412 or sok:D0B54_20820 or bof:FQV39_14950

21. Sulfate Adenylyltransferase, EC 2.7.7.4
   PPi + APS → ATP + Sulfate  (cytosol)
   Genes: ate:Athe_1194 or asol:BEN76_08350 or azm:DM194_02820 or nmv:NITMOv2_0338 or asz:ASN_3690 or pmob:HG718_01310

22. Gtp Diphosphokinase, EC 2.7.6.5
   ATP + GTP ⇌ Guanosine 5'-triphosphate,3'-diphosphate + AMP + 2 H+  (cytosol)
   Genes: fhw:RN87_04295 or fnu:FN0926

23. Guanosine-5'-Triphosphate,3'-Diphosphate Pyrophosphatase, EC 3.6.1.11, 3.6.1.40
   H2O + Guanosine 5'-triphosphate,3'-diphosphate → Phosphate + H+ + Guanosine 3',5'-bis(diphosphate)  (cytosol)
   Genes: tav:G4V39_10830 or tid:Thein_0147 or fnu:FN0871

24. Guanosine-3',5'-bis(diphosphate) 3'-pyrophosphohydrolase, EC 3.1.7.2
   Guanosine 3',5'-bis(diphosphate) + H2O → GDP + PPi  (cytosol)
   Genes: fhw:RN87_04295

25. Diphosphate 5-Phospho-Alpha-D-Ribosyltransferase, EC 2.4.2.22, 2.4.2.7, 2.4.2.8
   Guanine + PRPP → PPi + H+ + GMP  (cytosol)
   Genes: fnu:FN1483 or syf:Synpcc7942_2454 or fhw:RN87_10200 or fhw:RN87_01790

26. 1-(5'-Phosphoribosyl)-5-Amino-4-Imidazolecarboxamide:Pyrophosphate Phosphoribosyltransferase, EC 2.4.2.7
   5-Amino-4-imidazolecarboxyamide + PRPP → AICAR + PPi + H+  (cytosol)
   Genes: fnu:FN1483 or syf:Synpcc7942_2454 or fhw:RN87_01790

27. 2'-Deoxyguanosine 5'-diphosphate:oxidized-thioredoxin, EC 1.17.4.1
   GDP + trdrd ⇌ dGDP + H2O + trdox  (cytosol)
   Genes: fnt:HMPREF0405_00005 or fhw:RN87_02825 or psor:RSJ16_14285

28. Dgmp Phosphotransferase, EC 2.7.4.12, 2.7.4.8
   dGMP + ATP + H+ ⇌ ADP + dGDP  (cytosol)
   Genes: fhw:RN87_02630

29. dATP:pyruvate O2-phosphotransferase, EC 2.7.1.40
   Phosphoenolpyruvate + H+ + dGDP ⇌ Pyruvate + dGTP  (cytosol)
   Genes: fhw:RN87_03280

30. GTP:pyruvate 2-O-phosphotransferase, EC 2.7.1.40
   GDP + Phosphoenolpyruvate + H+ ⇌ Pyruvate + GTP  (cytosol)
   Genes: fhw:RN87_03280

31. dATP:pyruvate 2-O-phosphotransferase, EC 2.7.1.40
   Phosphoenolpyruvate + H+ + dADP ⇌ dATP + Pyruvate  (cytosol)
   Genes: fhw:RN87_03280

32. dGTP triphosphohydrolase, EC 3.1.5.1
   dGTP + H2O ⇌ Deoxyguanosine + H+ + Triphosphate  (cytosol)
   Genes: acta:C1701_22355 or lvs:LOKVESSMR4R_01654

33. 2'-Deoxyguanosine 5'-triphosphate diphosphohydrolase, EC 3.6.1.-, 3.6.1.19
   H2O + dGTP → PPi + 2 H+ + dGMP  (cytosol)
   Genes: ntr:B0W44_04475 or cst:CLOST_0588

34. 2'-Deoxyguanosine 5'-monophosphate phosphohydrolase, EC 3.1.3.5
   H2O + dGMP → Phosphate + Deoxyguanosine  (cytosol)
   Genes: ful:C4N20_01965

35. 2'-Deoxyadenosine 5'-diphosphate:oxidized-thioredoxin, EC 1.17.4.1
   ADP + trdrd ⇌ dADP + H2O + trdox  (cytosol)
   Genes: fnt:HMPREF0405_00005 or fhw:RN87_02825 or psor:RSJ16_14285

36. Atp:Damp Phosphotransferase, EC 2.7.4.11, 2.7.4.3
   dAMP + ATP + H+ ⇌ ADP + dADP  (cytosol)
   Genes: fhw:RN87_10550 or hsd:SD1D_0338

37. Adp-Ribose Pyrophosphatase, EC 3.6.1.-, 3.6.1.13, 3.6.1.21
   ADPribose + H2O → AMP + 2 H+ + ribose-5-phosphate  (cytosol)
   Genes: fus:HMPREF0409_00834 or fhw:RN87_07610

38. 2'-Deoxyinosine-5'-triphosphate pyrophosphohydrolase, EC 3.6.1.-, 3.6.1.19
   dITP + H2O → dIMP + PPi + 2 H+  (cytosol)
   Genes: ntr:B0W44_04475 or cst:CLOST_0588

39. XTP pyrophosphohydrolase, EC 3.6.1.-, 3.6.1.19, 3.6.1.66
   XTP + H2O → PPi + 2 H+ + XMP  (cytosol)
   Genes: ntr:B0W44_04475 or cst:CLOST_0588

40. GTP diphosphohydrolase (diphosphate-forming), EC 3.6.1.19, 3.6.1.8
   H2O + GTP → PPi + 2 H+ + GMP  (cytosol)
   Genes: ntr:B0W44_04475 or cst:CLOST_0588

41. Inosine 5'-triphosphate pyrophosphohydrolase, EC 3.6.1.-, 3.6.1.19, 3.6.1.8
   H2O + ITP → PPi + 2 H+ + IMP  (cytosol)
   Genes: ntr:B0W44_04475 or cst:CLOST_0588

42. Adenylylsulfate Kinase, EC 2.7.1.25
   ATP + APS ⇌ ADP + 3-phosphoadenylylsulfate + H+  (cytosol)
   Genes: azm:DM194_02820 or nmv:NITMOv2_0338 or asz:ASN_3690 or pmob:HG718_01310

43. 5-carboxyamino-1-(5-phospho-D-ribosyl)imidazole carboxymutase, EC 5.4.99.18
   5'-Phosphoribosyl-4-carboxy-5-aminoimidazole → 5-phosphoribosyl-5-carboxyaminoimidazole + H+  (cytosol)
   Genes: fhw:RN87_07835

44. Hypoxanthine Phosphoribosyltransferase, EC 2.4.2.8
   HYXN + PRPP → PPi + H+ + IMP  (cytosol)
   Genes: fhw:RN87_10200

45. Xmp:Pyrophosphate Phosphoribosyltransferase, EC 2.4.2.22, 2.4.2.8
   XAN + PRPP → PPi + H+ + XMP  (cytosol)
   Genes: fhw:RN87_10200

46. Deoxyguanosine:orthophosphate ribosyltransferase, EC 2.4.2.1, 2.4.2.4
   deoxyribose-1-phosphate + Guanine → Phosphate + Deoxyguanosine  (cytosol)
   Genes: apv:Apar_0977 or fhw:RN87_05250

47. Purine Nucleoside Phosphorylase, EC 2.4.2.1
   Adenosine + Phosphate ⇌ Adenine + Ribose 1-phosphate  (cytosol)
   Genes: apv:Apar_0977 or fhw:RN87_05250

48. ADENPRIBOSYLTRAN-RXN, EC 2.4.2.7, 2.4.2.8
   PRPP + Adenine → PPi + AMP + H+  (cytosol)
   Genes: fnu:FN1483 or syf:Synpcc7942_2454 or fhw:RN87_10200 or fhw:RN87_01790

49. Deoxyadenosine:orthophosphate ribosyltransferase, EC 2.4.2.1
   Adenine + deoxyribose-1-phosphate → Deoxyadenosine + Phosphate  (cytosol)
   Genes: apv:Apar_0977 or fhw:RN87_05250

50. Inosine:Phosphate Alpha-D-Ribosyltransferase, EC 2.4.2.1, 2.4.2.15
   HYXN + Ribose 1-phosphate → Inosine + Phosphate  (cytosol)
   Genes: apv:Apar_0977 or fhw:RN87_05250

51. Xanthosine:Orthophosphate Ribosyltransferase, EC 2.4.2.-, 2.4.2.1
   XAN + Ribose 1-phosphate → Xanthosine + Phosphate  (cytosol)
   Genes: apv:Apar_0977 or fhw:RN87_05250

52. Purine Nucleoside Phosphorylase, EC 2.4.2.1, 2.4.2.15
   Guanine + Ribose 1-phosphate → Guanosine + Phosphate  (cytosol)
   Genes: apv:Apar_0977 or fhw:RN87_05250

53. Deoxyinosine:orthophosphate ribosyltransferase, EC 2.4.2.1, 2.4.2.4
   HYXN + deoxyribose-1-phosphate → Deoxyinosine + Phosphate  (cytosol)
   Genes: apv:Apar_0977 or fhw:RN87_05250

54. Adenylokinase, EC 2.7.4.3
   ATP + AMP + H+ ⇌ 2 ADP  (cytosol)
   Genes: fhw:RN87_10550 or hsd:SD1D_0338

55. 2'-Deoxyadenosine 5'-monophosphate phosphohydrolase, EC 3.1.3.5
   H2O + dAMP → Phosphate + Deoxyadenosine  (cytosol)
   Genes: ful:C4N20_01965

56. Glutamine Ribosylpyrophosphate 5-Phosphate Amidotransferase, EC 2.4.2.14
   H2O + L-Glutamine + PRPP → PPi + L-Glutamate + H+ + 5-Phosphoribosylamine  (cytosol)
   Genes: fhw:RN87_07825

57. Phosphoribosylglycinamide Synthetase, EC 6.3.4.13
   5-Phosphoribosylamine + ATP + Glycine → ADP + Phosphate + H+ + GAR  (cytosol)
   Genes: fhw:RN87_07800

Subsystem: Purine metabolism